ecoli_k12 (kshitijtandon/fisabio-gapseq-workshop): folate polyglutamylation
Organism: an organism or community that the file does not name
7 reactions and 2 genes.

- ATP + L-Glutamate + Dihydropteroate -> Phosphate + H+ + ADP + Dihydrofolate in the cytosol. 7,8-dihydropteroate:L-glutamate ligase (ADP-forming) (EC 6.3.2.12), encoded by NP_416818.1.
- ATP + L-Glutamate + Tetrahydrofolate -> Phosphate + H+ + ADP + THF-L-glutamate in the cytosol. Tetrahydrofolate:L-glutamate gamma-ligase (ADP-forming) (EC 6.3.2.17), encoded by NP_416818.1.
- ATP + Formate + Tetrahydrofolate -> Phosphate + ADP + 10-Formyltetrahydrofolate in the cytosol. Formate:tetrahydrofolate ligase (ADP-forming) (EC 6.3.4.3), no gene assigned.
- ATP + L-Glutamate + 10-Formyltetrahydrofolate -> Phosphate + H+ + ADP + 10-Formyl-THF-L-glutamate in the cytosol. 10-Formyltetrahydrofolate:L-glutamate ligase (ADP-forming) (EC 6.3.2.12), encoded by NP_416818.1.
- ATP + L-Glutamate + 10-Formyl-THF-L-glutamate -> Phosphate + H+ + ADP + 10-Formyl-THF-polyglutamate in the cytosol. 10-Formyltetrahydrofolyl L-glutamate:L-glutamate gamma-ligase (ADP-forming) (EC 6.3.2.17), encoded by NP_416818.1.
- H2O + Glycine + 5-10-Methylenetetrahydrofolate <-> L-Serine + Tetrahydrofolate in the cytosol. 5,10-Methylenetetrahydrofolate:glycine hydroxymethyltransferase (EC 2.1.2.1), encoded by NP_417046.1.
- L-Serine + H4MPT -> H2O + Glycine + 5,10-Methylenetetrahydromethanopterin in the cytosol. 5,10-methylenetetrahydromethanopterin:glycine hydroxymethyltransferase (EC 2.1.2.1), encoded by NP_417046.1. Closed in the default model.

Genes: NP_416818.1, NP_417046.1